OtherAsp_10_50_loc (panAsp-GEM): Porphyrin metabolism
Organism: Aspergillus
4 reactions and 3 genes.

1. (S)-4-Amino-5-oxopentanoate 4,5-aminomutase (R02272), EC 5.4.3.8
   5-Aminolevulinate ⇌ (S)-4-Amino-5-oxopentanoate  (cytoplasm)
   Genes: cluster_10056
   Note: Included by getKEGGModelForOrganism (using HMMs)

2. L-glutamate:tRNA(Glu) ligase (AMP-forming) (R05578), EC 6.1.1.17, 6.1.1.24
   ATP + L-Glutamate + tRNA(Glu) ⇌ Diphosphate + AMP + L-Glutamyl-tRNA(Glu)  (cytoplasm)
   Genes: cluster_10670
   Note: Included by getKEGGModelForOrganism (using HMMs)

3. rxn02265 (R03166)
   Hydroxymethylbilane ⇌ H2O + Uroporphyrinogen I  (cytoplasm)
   Note: Included by getKEGGModelForOrganism (using HMMs). Spontaneous reaction

4. Fe(II):oxygen oxidoreductase; (R00078_Extracellular), EC 1.16.3.1
   4 H+ + Oxygen + 4 Fe2+ → 2 H2O + 4 Fe3+  (extracellular)
   Genes: cluster_2210
   Note: Included by getKEGGModelForOrganism (using HMMs)